# Metabolic pathways - Pseudoalteromonas distincta (part 7 of 8)
KEGG pathway pdv01100
Organism: Pseudoalteromonas distincta (Prokaryotes > Bacteria > other Gammaproteobacteria > Pseudoalteromonas)
Projected from a reference pathway through KEGG orthologs, so not all of it need apply to this organism.

[Further reactions]
* D-Fructose 1-phosphate <=> Glycerone phosphate. D-Fructose 1-phosphate <=> Glycerone phosphate + D-Glyceraldehyde (R02568, EC 4.1.2.13). Catalysed by fructose-bisphosphate aldolase, class II: fbaA, FFU37_12025.
* alpha-D-Glucose <=> beta-D-Glucose (R01602, EC 5.1.3.3). Catalysed by aldose 1-epimerase: FFU37_07855, FFU37_16415.
* beta-D-Glucose <=> beta-D-Glucose 6-phosphate. ATP + beta-D-Glucose <=> ADP + beta-D-Glucose 6-phosphate (R01600, EC 2.7.1.2). Catalysed by glucokinase: glk.
* alpha-D-Glucose <=> Dextrin. Dextrin + H2O <=> D-Glucose + Dextrin (R01791, EC 3.2.1.3). Catalysed by glucoamylase: FFU37_05905.
* alpha-D-Glucose 6-phosphate <=> alpha-D-Glucose. Protein N(pi)-phospho-L-histidine + D-Glucose <=> Protein histidine + alpha-D-Glucose 6-phosphate (R02738, EC 2.7.1.199). Catalysed by sugar PTS system EIIA component: FFU37_05780.
* CTP <=> CMP. CTP + H2O <=> CMP + Diphosphate (R00515, EC 3.6.1.9, 3.6.1.-). Catalysed by nucleoside triphosphate diphosphatase: mazG; nucleoside triphosphate pyrophosphatase: FFU37_00790.
* CMP <=> Cytosine. CMP + H2O <=> Cytosine + D-Ribose 5-phosphate (R00510, EC 3.2.2.10). Catalysed by pyrimidine/purine-5'-nucleotide nucleosidase: FFU37_16910.
* CMP <=> Cytidine. CMP + H2O <=> Cytidine + Orthophosphate (R00511, EC 3.1.3.5, 3.1.3.-). Catalysed by 5'/3'-nucleotidase: surE; pyrimidine 5'-nucleotidase: FFU37_01775; 5'-nucleotidase / UDP-sugar diphosphatase: FFU37_10745, FFU37_19680.
* Cytidine <=> Uridine. Cytidine + H2O <=> Uridine + Ammonia (R01878, EC 3.5.4.5). Catalysed by cytidine deaminase: cdd (FFU37_19540).
* Cytidine <=> Cytosine. Cytidine + Orthophosphate <=> Cytosine + alpha-D-Ribose 1-phosphate (R02296, EC 2.4.2.2). Catalysed by purine/pyrimidine-nucleoside phosphorylase: FFU37_11550.
* CMP <=> Cytidine. ATP + Cytidine <=> ADP + CMP (R00513, EC 2.7.1.48). Catalysed by uridine kinase: FFU37_17755.
* CMP <=> Cytidine. UTP + Cytidine <=> UDP + CMP (R00516). Catalysed by uridine kinase: FFU37_17755.
* CMP <=> Cytidine. GTP + Cytidine <=> GDP + CMP (R00517, EC 2.7.1.48). Catalysed by uridine kinase: FFU37_17755.
* CMP <=> Cytidine. dATP + Cytidine <=> dADP + CMP (R01548). Catalysed by uridine kinase: FFU37_17755.
* CMP <=> Cytidine. dGTP + Cytidine <=> dGDP + CMP (R02091). Catalysed by uridine kinase: FFU37_17755.
* CMP <=> Cytidine. dCTP + Cytidine <=> dCDP + CMP (R02371). Catalysed by uridine kinase: FFU37_17755.
* CMP <=> Cytidine. dUTP + Cytidine <=> dUDP + CMP (R02372). Catalysed by uridine kinase: FFU37_17755.
* CDP <=> CMP. ATP + CMP <=> ADP + CDP (R00512, EC 2.7.4.25). Catalysed by CMP/dCMP kinase: FFU37_06315.
* dCTP <=> dUTP. dCTP + H2O <=> dUTP + Ammonia (R02325, EC 3.5.4.13). Catalysed by dCTP deaminase: FFU37_05700.
* dUDP <=> dUMP. ATP + dUMP <=> ADP + dUDP (R02098, EC 2.7.4.9). Catalysed by dTMP kinase: FFU37_05345.
* Glutaconyl-1-CoA <=> Crotonoyl-CoA. Glutaconyl-1-CoA <=> Crotonoyl-CoA + CO2 (R03028, EC 1.3.8.6, 7.2.4.5). Catalysed by carboxybiotin decarboxylase: FFU37_12535.
* L-Serine <=> Dehydroalanine. L-Serine <=> Dehydroalanine + H2O (R00590, EC 4.3.1.17). Catalysed by L-serine dehydratase: FFU37_09100.
* L-Serine <=> 5,10-Methylenetetrahydromethanopterin. L-Serine + 5,6,7,8-Tetrahydromethanopterin <=> 5,10-Methylenetetrahydromethanopterin + Glycine + H2O (R09099, EC 2.1.2.1). Catalysed by glycine hydroxymethyltransferase: FFU37_11915.
* N-Acetyl-D-glucosamine <=> N-Acetyl-alpha-D-glucosamine 1-phosphate. N-Acetyl-D-glucosamine + ATP <=> N-Acetyl-alpha-D-glucosamine 1-phosphate + ADP (R08968, EC 2.7.1.162, 2.7.1.-). Catalysed by N-acetylmuramate 1-kinase: FFU37_01175.
* Chitobiose <=> N-Acetyl-D-glucosamine. Chitobiose + H2O <=> 2 N-Acetyl-D-glucosamine (R00022, EC 3.2.1.52). Catalysed by beta-N-acetylhexosaminidase: FFU37_17485.
* Uroporphyrinogen I <=> Coproporphyrinogen I. Uroporphyrinogen I <=> Coproporphyrinogen I + 4 CO2 (R04972, EC 4.1.1.37). Catalysed by uroporphyrinogen decarboxylase: hemE.
* Heme <=> Heme O. Heme + H2O + trans,trans-Farnesyl diphosphate <=> Heme O + Diphosphate (R07411, EC 2.5.1.141). Catalysed by heme o synthase: FFU37_11140, FFU37_14610.
* Heme O <=> Heme A. Heme O + H2O + 2 Acceptor <=> Heme A + 2 Reduced acceptor (R07412, EC 1.17.99.9). Catalysed by heme a synthase: FFU37_14615.
* Hydroxyproline <=> L-1-Pyrroline-3-hydroxy-5-carboxylate. Hydroxyproline + NAD+ <=> L-1-Pyrroline-3-hydroxy-5-carboxylate + NADH + H+ (R03291, EC 1.5.1.2). Catalysed by pyrroline-5-carboxylate reductase: FFU37_12985.
* Hydroxyproline <=> L-1-Pyrroline-3-hydroxy-5-carboxylate. Hydroxyproline + NADP+ <=> L-1-Pyrroline-3-hydroxy-5-carboxylate + NADPH + H+ (R03293, EC 1.5.1.2). Catalysed by pyrroline-5-carboxylate reductase: FFU37_12985.
* alpha-D-Ribose 1-phosphate <=> D-Ribose 5-phosphate (R01057, EC 5.4.2.2, 5.4.2.7). Catalysed by phosphoglucomutase: FFU37_07185; phosphopentomutase: FFU37_17760.
* UMP <=> UTP. UTP + H2O <=> UMP + Diphosphate (R00662, EC 3.6.1.9, 3.6.1.-). Catalysed by nucleoside triphosphate diphosphatase: mazG; nucleoside triphosphate pyrophosphatase: FFU37_00790; UTP pyrophosphatase: FFU37_04405.
* UMP <=> Uridine. UMP + H2O <=> Uridine + Orthophosphate (R00963, EC 3.1.3.5, 3.1.3.-). Catalysed by 5'/3'-nucleotidase: surE; pyrimidine 5'-nucleotidase: FFU37_01775; 5'-nucleotidase / UDP-sugar diphosphatase: FFU37_10745, FFU37_19680.
* UMP <=> Uracil. UMP + Diphosphate <=> Uracil + 5-Phospho-alpha-D-ribose 1-diphosphate (R00966, EC 2.4.2.9). Catalysed by uracil phosphoribosyltransferase: FFU37_19895.
* UMP <=> Uridine. UTP + Uridine <=> UDP + UMP (R00967). Catalysed by uridine kinase: FFU37_17755.
* UMP <=> Uridine. GTP + Uridine <=> GDP + UMP (R00968, EC 2.7.1.48). Catalysed by uridine kinase: FFU37_17755.
* UMP <=> Uridine. ITP + Uridine <=> IDP + UMP (R00970). Catalysed by uridine kinase: FFU37_17755.
* UMP <=> Uridine. dGTP + Uridine <=> dGDP + UMP (R01880). Catalysed by uridine kinase: FFU37_17755.
* UMP <=> Uridine. dTTP + Uridine <=> dTDP + UMP (R02097). Catalysed by uridine kinase: FFU37_17755.
* UMP <=> Uridine. dCTP + Uridine <=> dCDP + UMP (R02327). Catalysed by uridine kinase: FFU37_17755.
* UMP <=> Uridine. dUTP + Uridine <=> dUDP + UMP (R02332). Catalysed by uridine kinase: FFU37_17755.
* UMP <=> Uracil. UMP + H2O <=> Uracil + D-Ribose 5-phosphate (R12955, EC 3.2.2.10). Catalysed by pyrimidine/purine-5'-nucleotide nucleosidase: FFU37_16910.
* Riboflavin <=> FMN. FMN + H2O <=> Riboflavin + Orthophosphate (R00548, EC 3.1.3.102, 3.1.3.2). Catalysed by tartrate-resistant acid phosphatase type 5: FFU37_11110; FMN hydrolase / 5-amino-6-(5-phospho-D-ribitylamino)uracil phosphatase: FFU37_14910.
* Thiamin diphosphate <=> Thiamin monophosphate. Thiamin diphosphate + H2O <=> Thiamin monophosphate + Orthophosphate (R00615, EC 3.6.1.-). Catalysed by ribosome biogenesis GTPase / thiamine phosphate phosphatase: rsgA.
* Thiamin diphosphate <=> Thiamin triphosphate. Thiamin diphosphate + ADP <=> Thiamin triphosphate + AMP (R11319, EC 2.7.4.3). Catalysed by adenylate kinase: FFU37_08930.
* Inositol 1-phosphate <=> myo-Inositol. Inositol 1-phosphate + H2O <=> myo-Inositol + Orthophosphate (R01185, EC 3.1.3.25). Catalysed by myo-inositol-1(or 4)-monophosphatase: suhB.
* Menaquinone <=> Menaquinol. Menaquinone + H+ + NADH <=> Menaquinol + NAD+ (R02964, EC 1.6.5.2). Catalysed by NAD(P)H dehydrogenase (quinone): wrbA (FFU37_09260).
* 2-Polyprenyl-6-methoxyphenol <=> 2-Polyprenyl-6-methoxy-1,4-benzoquinone. 2-Polyprenyl-6-methoxyphenol + Oxygen <=> 2-Polyprenyl-6-methoxy-1,4-benzoquinone + H2O (R08773, EC 1.14.13.-). Catalysed by 2-octaprenyl-6-methoxyphenol hydroxylase: ubiH.
* 2-Polyprenyl-6-methoxy-1,4-benzoquinone <=> 2-Polyprenyl-3-methyl-6-methoxy-1,4-benzoquinone. 2-Polyprenyl-6-methoxy-1,4-benzoquinone + S-Adenosyl-L-methionine <=> 2-Polyprenyl-3-methyl-6-methoxy-1,4-benzoquinone + S-Adenosyl-L-homocysteine (R08774). Catalysed by demethylmenaquinone methyltransferase / 2-methoxy-6-polyprenyl-1,4-benzoquinol methylase: ubiE.
* 2-Polyprenyl-3-methyl-6-methoxy-1,4-benzoquinone <=> 2-Polyprenyl-3-methyl-5-hydroxy-6-methoxy-1,4-benzoquinone. 2-Polyprenyl-3-methyl-6-methoxy-1,4-benzoquinone + Reduced acceptor + Oxygen <=> 2-Polyprenyl-3-methyl-5-hydroxy-6-methoxy-1,4-benzoquinone + Acceptor + H2O (R08775, EC 1.14.13.-). Catalysed by 3-demethoxyubiquinol 3-hydroxylase: FFU37_09860.
* Links Ubiquinol and Ubiquinone. 2 Ubiquinol + Oxygen + 4 H+ <=> 2 Ubiquinone + 2 H2O + 4 H+ (R11325, EC 7.1.1.7). Catalysed by cytochrome bd ubiquinol oxidase subunit I: FFU37_03970; cytochrome bd ubiquinol oxidase subunit II: cydB (FFU37_03965).
* Links Ubiquinol and Ubiquinone. 2 Ubiquinol + Oxygen + 8 H+ <=> 2 Ubiquinone + 2 H2O + 8 H+ (R11335, EC 7.1.1.3). Catalysed by cytochrome o ubiquinol oxidase subunit II: cyoA (FFU37_11160); cytochrome o ubiquinol oxidase subunit I: cyoB (FFU37_11155).
* meso-2,6-Diaminoheptanedioate <=> UDP-N-acetylmuramoyl-L-alanyl-gamma-D-glutamyl-meso-2,6-diaminopimelate. ATP + UDP-N-acetylmuramoyl-L-alanyl-D-glutamate + meso-2,6-Diaminoheptanedioate <=> ADP + Orthophosphate + UDP-N-acetylmuramoyl-L-alanyl-gamma-D-glutamyl-meso-2,6-diaminopimelate (R02788, EC 6.3.2.13). Catalysed by UDP-N-acetylmuramoyl-L-alanyl-D-glutamate--2,6-diaminopimelate ligase: murE (FFU37_01715).
* UDP-N-acetylmuramoyl-L-alanyl-gamma-D-glutamyl-meso-2,6-diaminopimelate <=> UDP-N-acetylmuramoyl-L-alanyl-D-glutamyl-6-carboxy-L-lysyl-D-alanyl-D-alanine. ATP + UDP-N-acetylmuramoyl-L-alanyl-gamma-D-glutamyl-meso-2,6-diaminopimelate + D-Alanyl-D-alanine <=> ADP + Orthophosphate + UDP-N-acetylmuramoyl-L-alanyl-D-glutamyl-6-carboxy-L-lysyl-D-alanyl-D-alanine (R04617, EC 6.3.2.10). Catalysed by UDP-N-acetylmuramoyl-tripeptide--D-alanyl-D-alanine ligase: murF (FFU37_01720).
* UDP-N-acetylmuramoyl-L-alanyl-D-glutamyl-6-carboxy-L-lysyl-D-alanyl-D-alanine <=> Undecaprenyl-diphospho-N-acetylmuramoyl-L-alanyl-D-glutamyl-meso-2,6-diaminopimeloyl-D-alanyl-D-alanine. UDP-N-acetylmuramoyl-L-alanyl-D-glutamyl-6-carboxy-L-lysyl-D-alanyl-D-alanine + di-trans,poly-cis-Undecaprenyl phosphate <=> UMP + Undecaprenyl-diphospho-N-acetylmuramoyl-L-alanyl-D-glutamyl-meso-2,6-diaminopimeloyl-D-alanyl-D-alanine (R05630, EC 2.7.8.13). Catalysed by phospho-N-acetylmuramoyl-pentapeptide-transferase: mraY (FFU37_01725).
* Undecaprenyl-diphospho-N-acetylmuramoyl-L-alanyl-D-glutamyl-meso-2,6-diaminopimeloyl-D-alanyl-D-alanine <=> Undecaprenyl-diphospho-N-acetylmuramoyl-(N-acetylglucosamine)-L-alanyl-D-glutamyl-meso-2,6-diaminopimeloyl-D-alanyl-D-alanine. Undecaprenyl-diphospho-N-acetylmuramoyl-L-alanyl-D-glutamyl-meso-2,6-diaminopimeloyl-D-alanyl-D-alanine + UDP-N-acetyl-alpha-D-glucosamine <=> Undecaprenyl-diphospho-N-acetylmuramoyl-(N-acetylglucosamine)-L-alanyl-D-glutamyl-meso-2,6-diaminopimeloyl-D-alanyl-D-alanine + UDP (R05032, EC 2.4.1.227). Catalysed by UDP-N-acetylglucosamine--N-acetylmuramyl-(pentapeptide) pyrophosphoryl-undecaprenol N-acetylglucosamine transferase: murG (FFU37_01740).
* UDP-glucose <=> D-Glucose 1-phosphate. UDP-glucose + H2O <=> UMP + D-Glucose 1-phosphate (R00287, EC 3.6.1.9). Catalysed by nucleoside triphosphate diphosphatase: mazG.
* Sucrose <=> D-Glucose + D-Fructose. Sucrose + H2O <=> D-Fructose + D-Glucose (R00801, EC 3.2.1.20). Catalysed by alpha-glucosidase: FFU37_05875, FFU37_14480.
* Sucrose <=> D-Glucose 1-phosphate. Sucrose + Orthophosphate <=> D-Fructose + D-Glucose 1-phosphate (R00803, EC 2.4.1.7). Catalysed by sucrose phosphorylase: FFU37_18940, FFU37_19915.
* UDP-glucose <=> Cellulose. UDP-glucose + Cellulose <=> UDP + Cellulose (R02889, EC 2.4.1.12). Catalysed by cellulose synthase (UDP-forming): bcsA (FFU37_10720).
* Cellobiose <=> D-Glucose. Cellobiose + H2O <=> 2 D-Glucose (R00306, EC 3.2.1.21). Catalysed by beta-glucosidase: FFU37_08205, FFU37_08355; beta-glucosidase: FFU37_08215, FFU37_08360.
* Cellulose <=> Cellodextrin. Cellulose + H2O <=> Cellulose + Cellodextrin (R11307, EC 3.2.1.4). Catalysed by endoglucanase: FFU37_16790.
* Cellodextrin <=> Cellobiose. Cellodextrin + (n-2) H2O <=> (n-2) D-Glucose + Cellobiose (R02887, EC 3.2.1.21). Catalysed by beta-glucosidase: FFU37_08205, FFU37_08355; beta-glucosidase: FFU37_08215, FFU37_08360.
* Cellodextrin <=> Cellobiose (R11308, EC 3.2.1.4). Catalysed by endoglucanase: FFU37_16790.
* beta-D-Glucoside <=> D-Glucose. beta-D-Glucoside + H2O <=> D-Glucose + ROH (R03527, EC 3.2.1.21). Catalysed by beta-glucosidase: FFU37_08205, FFU37_08355; beta-glucosidase: FFU37_08215, FFU37_08360.
* O-Succinyl-L-homoserine <=> 2-Oxobutanoate. O-Succinyl-L-homoserine + H2O <=> 2-Oxobutanoate + Succinate + Ammonia (R00999, EC 2.5.1.48). Catalysed by cystathionine gamma-synthase: metB.
* O-Succinyl-L-homoserine <=> L-Homocysteine. O-Succinyl-L-homoserine + Hydrogen sulfide <=> L-Homocysteine + Succinate (R01288, EC 2.5.1.48). Catalysed by cystathionine gamma-synthase: metB.
* (Indol-3-yl)acetamide <=> Indole-3-acetate. (Indol-3-yl)acetamide + H2O <=> Indole-3-acetate + Ammonia (R03096, EC 3.5.1.4). Catalysed by amidase: FFU37_18830, FFU37_20025.
* L-Formylkynurenine <=> Formylanthranilate. L-Formylkynurenine + H2O <=> Formylanthranilate + L-Alanine (R03936, EC 3.7.1.3). Catalysed by kynureninase: FFU37_15745.
* Anthranilate <=> L-Kynurenine. L-Kynurenine + H2O <=> Anthranilate + L-Alanine (R00987, EC 3.7.1.3). Catalysed by kynureninase: FFU37_15745.
* 3-Hydroxyanthranilate <=> Cinnavalininate. 2 3-Hydroxyanthranilate + 4 Oxygen <=> Cinnavalininate + 2 Superoxide + 2 Hydrogen peroxide + 2 H+ (R02670, EC 1.11.1.21, 1.11.1.6). Catalysed by catalase: FFU37_02075, FFU37_18855; catalase-peroxidase: katG.
* Nicotinate D-ribonucleotide <=> Deamino-NAD+. Deamino-NAD+ + H2O <=> AMP + Nicotinate D-ribonucleotide (R03004, EC 3.6.1.22, 3.6.1.9). Catalysed by NAD+ diphosphatase: nudC (FFU37_04470); nucleoside triphosphate diphosphatase: mazG.
* Nicotinate D-ribonucleotide <=> Nicotinate D-ribonucleoside. Nicotinate D-ribonucleotide + H2O <=> Nicotinate D-ribonucleoside + Orthophosphate (R03346, EC 3.1.3.5). Catalysed by 5'/3'-nucleotidase: surE; 5'-nucleotidase / UDP-sugar diphosphatase: FFU37_10745, FFU37_19680.
* Nicotinate D-ribonucleoside <=> Nicotinate. Nicotinate D-ribonucleoside + Orthophosphate <=> Nicotinate + alpha-D-Ribose 1-phosphate + H+ (R02295, EC 2.4.2.1). Catalysed by purine-nucleoside phosphorylase: deoD.
* NAD+ <=> NADP+. ATP + NAD+ <=> ADP + NADP+ (R00104, EC 2.7.1.23). Catalysed by NAD+ kinase: nadK (FFU37_08815).
* NAD+ <=> NADP+. NADPH + NAD+ <=> NADP+ + NADH (R00112, EC 1.6.1.1). Catalysed by NAD(P) transhydrogenase: FFU37_16170.
* NAD+ <=> Nicotinamide. NAD+ + Histone N6-acetyl-L-lysine + H2O <=> Nicotinamide + Histone-L-lysine + O-Acetyl-ADP-ribose + H+ (R10633, EC 2.3.1.286). Catalysed by NAD-dependent protein deacetylase/lipoamidase: FFU37_18430.
* NAD+ <=> Nicotinamide. NAD+ + Protein N6-acetyl-L-lysine + H2O <=> Nicotinamide + Protein lysine + O-Acetyl-ADP-ribose + H+ (R10634, EC 2.3.1.286). Catalysed by NAD-dependent protein deacetylase/lipoamidase: FFU37_18430.
* dGDP <=> dGTP. dGTP + Pyruvate <=> dGDP + Phosphoenolpyruvate (R01858, EC 2.7.1.40). Catalysed by pyruvate kinase: pyk.
* dGDP <=> dGMP. ATP + dGMP <=> ADP + dGDP (R02090, EC 2.7.4.8). Catalysed by guanylate kinase: FFU37_16485.
* dCDP <=> dCMP. ATP + dCMP <=> ADP + dCDP (R01665, EC 2.7.4.25). Catalysed by CMP/dCMP kinase: FFU37_06315.
* 4-Methyl-2-oxopentanoate <=> L-Leucine. L-Leucine + H2O + NAD+ <=> 4-Methyl-2-oxopentanoate + Ammonia + NADH + H+ (R01088, EC 1.4.1.9). Catalysed by leucine dehydrogenase: FFU37_09080.
* Links Enzyme N6-(lipoyl)lysine + 4-Methyl-2-oxopentanoate and [Dihydrolipoyllysine-residue (2-methylpropanoyl)transferase] S-(3-methylbutanoyl)dihydrolipoyllysine. 4-Methyl-2-oxopentanoate + Enzyme N6-(lipoyl)lysine <=> [Dihydrolipoyllysine-residue (2-methylpropanoyl)transferase] S-(3-methylbutanoyl)dihydrolipoyllysine + CO2 (R01702, EC 1.2.4.4). Catalysed by 2-oxoisovalerate dehydrogenase E1 component subunit alpha: FFU37_07175; 2-oxoisovalerate dehydrogenase E1 component subunit beta: FFU37_07170.
* L-Alanine <=> Pyruvate. L-Alanine + NAD+ + H2O <=> Pyruvate + Ammonia + NADH + H+ (R00396, EC 1.4.1.1). Catalysed by alanine dehydrogenase: ald (FFU37_07660).
* L-Alanine <=> D-Alanine (R00401, EC 5.1.1.1). Catalysed by alanine racemase: alr (FFU37_12330).
* 4-Guanidinobutanamide <=> 4-Guanidinobutanoate. 4-Guanidinobutanamide + H2O <=> 4-Guanidinobutanoate + Ammonia (R03180, EC 3.5.1.4). Catalysed by amidase: FFU37_18830, FFU37_20025.
* Indole <=> L-Tryptophan. L-Serine + Indole <=> L-Tryptophan + H2O (R00674, EC 4.2.1.20). Catalysed by tryptophan synthase alpha chain: trpA; tryptophan synthase beta chain: trpB.
* Pyridoxal phosphate <=> Pyridoxamine phosphate. Pyridoxamine phosphate + H2O + Oxygen <=> Pyridoxal phosphate + Ammonia + Hydrogen peroxide (R00277, EC 1.4.3.5). Catalysed by pyridoxamine 5'-phosphate oxidase: pdxH.
* D-Gluconic acid <=> D-Glucono-1,5-lactone. D-Glucono-1,5-lactone + H2O <=> D-Gluconic acid (R01519, EC 3.1.1.17). Catalysed by gluconolactonase: FFU37_07895.
* O-Phospho-L-serine <=> L-Cysteine. O-Phospho-L-serine + Hydrogen sulfide <=> L-Cysteine + Orthophosphate (R07274, EC 2.5.1.47). Catalysed by cysteine synthase: cysK.
* Thymine <=> Thymidine. Thymidine + Orthophosphate <=> Thymine + 2-Deoxy-D-ribose 1-phosphate (R01570, EC 2.4.2.2). Catalysed by purine/pyrimidine-nucleoside phosphorylase: FFU37_11550.
* Thymidine <=> dTMP. ATP + Thymidine <=> ADP + dTMP (R01567, EC 2.7.1.21). Catalysed by thymidine kinase: FFU37_19415.
* dTTP <=> dTMP. dTTP + H2O <=> dTMP + Diphosphate (R11323, EC 3.6.1.9, 3.6.1.-). Catalysed by nucleoside triphosphate diphosphatase: mazG; nucleoside triphosphate pyrophosphatase: FFU37_00790.
* dTMP <=> Thymine. dTMP + H2O <=> Thymine + 2-Deoxy-D-ribose 1-phosphate (R12956, EC 3.2.2.10). Catalysed by pyrimidine/purine-5'-nucleotide nucleosidase: FFU37_16910.
* Thymidine <=> dTMP. dTMP + H2O <=> Thymidine + Orthophosphate (R01569, EC 3.1.3.5, 3.1.3.-). Catalysed by 5'/3'-nucleotidase: surE; pyrimidine 5'-nucleotidase: FFU37_01775; 5'-nucleotidase / UDP-sugar diphosphatase: FFU37_10745, FFU37_19680.
* 7,8-Diaminononanoate <=> 8-Amino-7-(carboxyamino)nonanoate. 7,8-Diaminononanoate + CO2 <=> 8-Amino-7-(carboxyamino)nonanoate (R12933, EC 6.3.3.3). Catalysed by dethiobiotin synthetase: bioD.
* 3-Hydroxypimeloyl-CoA <=> 3-Oxopimeloyl-CoA. 3-Hydroxypimeloyl-CoA + NAD+ <=> 3-Oxopimeloyl-CoA + NADH + H+ (R05305, EC 1.1.1.35). Catalysed by 3-hydroxyacyl-CoA dehydrogenase / enoyl-CoA hydratase / 3-hydroxybutyryl-CoA epimerase: fadJ; 3-hydroxyacyl-CoA dehydrogenase / enoyl-CoA hydratase / 3-hydroxybutyryl-CoA epimerase / enoyl-CoA isomerase: fadB.
* 3-Oxopimeloyl-CoA <=> Glutaryl-CoA. 3-Oxopimeloyl-CoA + CoA <=> Glutaryl-CoA + Acetyl-CoA (R05586, EC 2.3.1.16). Catalysed by acetyl-CoA acyltransferase: fadI, fadA.
* Biotin <=> Biotinyl-5'-AMP. ATP + Biotin <=> Diphosphate + Biotinyl-5'-AMP (R01074, EC 6.3.4.15). Catalysed by BirA family transcriptional regulator, biotin operon repressor / biotin---[acetyl-CoA-carboxylase] ligase: birA (FFU37_16075).
* Biotinyl-5'-AMP <=> Holo-[carboxylase]. Biotinyl-5'-AMP + Apo-[carboxylase] <=> AMP + Holo-[carboxylase] (R05145, EC 6.3.4.15). Catalysed by BirA family transcriptional regulator, biotin operon repressor / biotin---[acetyl-CoA-carboxylase] ligase: birA.
* Allantoate <=> (S)-Ureidoglycine. Allantoate + H2O <=> (S)-Ureidoglycine + Ammonia + CO2 (R02423, EC 3.5.3.9). Catalysed by allantoate deiminase: FFU37_18810.
* HCO3- <=> CO2. HCO3- + H+ <=> CO2 + H2O (R10092, EC 4.2.1.1). Catalysed by carbonic anhydrase: FFU37_00325.
* (S)-Ureidoglycine <=> Glycine. (S)-Ureidoglycine + Glyoxylate <=> Glycine + Oxalureate (R10908, EC 2.6.1.112). Catalysed by (S)-ureidoglycine---glyoxylate transaminase: FFU37_18815.
* Starch <=> alpha-D-Glucose. Starch + H2O <=> D-Glucose + Starch (R01790, EC 3.2.1.3). Catalysed by glucoamylase: FFU37_05905.
* Starch <=> Dextrin. Starch <=> Dextrin + Maltose (R02112, EC 3.2.1.1). Catalysed by alpha-amylase: FFU37_12730.
* Maltodextrin <=> Maltose. Maltodextrin + H2O <=> Maltose (R11262, EC 3.2.1.1). Catalysed by alpha-amylase: FFU37_12730.
* Maltose <=> D-Glucose. Maltose + H2O <=> 2 D-Glucose (R00028, EC 3.2.1.20). Catalysed by alpha-glucosidase: FFU37_05875, FFU37_14480.
* Maltose <=> D-Glucose. Amylose + n D-Glucose <=> n Maltose (R05196, EC 2.4.1.25). Catalysed by 4-alpha-glucanotransferase: malQ.
* Tetrahydrobiopterin <=> 4a-Hydroxytetrahydrobiopterin. L-Phenylalanine + Tetrahydrobiopterin + Oxygen <=> L-Tyrosine + 4a-Hydroxytetrahydrobiopterin (R07211, EC 1.14.16.1). Catalysed by phenylalanine-4-hydroxylase: FFU37_03845.
* 4a-Hydroxytetrahydrobiopterin <=> Dihydrobiopterin. 4a-Hydroxytetrahydrobiopterin <=> Dihydrobiopterin + H2O (R04734, EC 4.2.1.96). Catalysed by 4a-hydroxytetrahydrobiopterin dehydratase: FFU37_03850.
* Tetrahydrobiopterin <=> 7,8-Dihydrobiopterin. Tetrahydrobiopterin + NADP+ <=> 7,8-Dihydrobiopterin + NADPH + H+ (R11765, EC 1.5.1.3). Catalysed by dihydrofolate reductase: folA.
* L-Ornithine <=> L-Proline. L-Ornithine <=> L-Proline + Ammonia (R00671, EC 4.3.1.12). Catalysed by ornithine cyclodeaminase: FFU37_17275.
* Naringenin <=> Naringenin 7-O-beta-D-glucoside. Naringenin 7-O-beta-D-glucoside + H2O <=> Naringenin + beta-D-Glucose (R13081, EC 3.2.1.21). Catalysed by beta-glucosidase: FFU37_08205, FFU37_08355; beta-glucosidase: FFU37_08215, FFU37_08360.
* (S)-4-Hydroxymandelonitrile <=> Dhurrin. Dhurrin + H2O <=> (S)-4-Hydroxymandelonitrile + beta-D-Glucose (R10035, EC 3.2.1.21). Catalysed by beta-glucosidase: FFU37_08205, FFU37_08355; beta-glucosidase: FFU37_08215, FFU37_08360.
* Reduced FMN <=> Prenylated FMNH2. Dimethylallyl phosphate + Reduced FMN <=> Prenylated FMNH2 + Orthophosphate (R11225, EC 2.5.1.129). Catalysed by flavin prenyltransferase: FFU37_11615.
* S-(Hydroxymethyl)glutathione <=> S-Formylglutathione. S-(Hydroxymethyl)glutathione + NAD+ <=> S-Formylglutathione + NADH + H+ (R06983, EC 1.1.1.284). Catalysed by S-(hydroxymethyl)glutathione dehydrogenase / alcohol dehydrogenase: FFU37_06065.
* S-Formylglutathione <=> Formate. S-Formylglutathione + H2O <=> Formate + Glutathione (R00527, EC 3.1.2.12). Catalysed by S-formylglutathione hydrolase: fghA (FFU37_06060).
* Molybdoenzyme molybdenum cofactor <=> Guanylyl molybdenum cofactor. Molybdoenzyme molybdenum cofactor + GTP <=> Guanylyl molybdenum cofactor + Diphosphate (R11581, EC 2.7.7.77). Catalysed by molybdenum cofactor guanylyltransferase: FFU37_08090.
* 5-Oxoproline <=> L-Glutamate. ATP + 5-Oxoproline + 2 H2O <=> ADP + Orthophosphate + L-Glutamate (R00251, EC 3.5.2.9). Catalysed by 5-oxoprolinase (ATP-hydrolysing) subunit A: pxpA (FFU37_17490); 5-oxoprolinase (ATP-hydrolysing) subunit B: pxpB (FFU37_06415); 5-oxoprolinase (ATP-hydrolysing) subunit C: FFU37_06410.
* Propanoate <=> Propanoyl-CoA. ATP + Propanoate + CoA <=> AMP + Diphosphate + Propanoyl-CoA (R00925, EC 6.2.1.1, 6.2.1.17). Catalysed by acetyl-CoA synthetase: acs; propionyl-CoA synthetase: FFU37_12185.
* Propanoate <=> Propanoyl phosphate. ATP + Propanoate <=> ADP + Propanoyl phosphate (R01353, EC 2.7.2.1). Catalysed by acetate kinase: FFU37_05795.
* myo-Inositol 4-phosphate <=> myo-Inositol. myo-Inositol 4-phosphate + H2O <=> myo-Inositol + Orthophosphate (R01186, EC 3.1.3.25). Catalysed by myo-inositol-1(or 4)-monophosphatase: suhB.
* N-Carbamoylputrescine <=> Putrescine. N-Carbamoylputrescine + H2O <=> Putrescine + CO2 + Ammonia (R01152, EC 3.5.1.53). Catalysed by N-carbamoylputrescine amidase: FFU37_05190.
* 3,4-Dihydroxymandelaldehyde <=> 3,4-Dihydroxyphenylethyleneglycol. 3,4-Dihydroxyphenylethyleneglycol + NAD+ <=> 3,4-Dihydroxymandelaldehyde + NADH + H+ (R04880, EC 1.1.1.1). Catalysed by S-(hydroxymethyl)glutathione dehydrogenase / alcohol dehydrogenase: FFU37_06065; alcohol dehydrogenase, propanol-preferring: adhP.
* L-Glutamate 5-semialdehyde <=> L-Glutamate. L-Glutamate 5-semialdehyde + NAD+ + H2O <=> L-Glutamate + NADH + H+ (R00245, EC 1.2.1.88). Catalysed by RHH-type transcriptional regulator, proline utilization regulon repressor / proline dehydrogenase / delta 1-pyrroline-5-carboxylate dehydrogenase: putA.
* 3'-Phosphoadenylyl sulfate <=> Adenylyl sulfate. 3'-Phosphoadenylyl sulfate + H2O <=> Adenylyl sulfate + Orthophosphate (R00508, EC 3.1.3.7). Catalysed by 3'(2'), 5'-bisphosphate nucleotidase: cysQ (FFU37_14160), cysQ (FFU37_16710).
* Lactose <=> alpha-D-Glucose + D-Galactose. Lactose + H2O <=> alpha-D-Glucose + D-Galactose (R01678, EC 3.2.1.23). Catalysed by beta-galactosidase: FFU37_12125.
* Raffinose <=> Sucrose. Raffinose + H2O <=> D-Galactose + Sucrose (R01103, EC 3.2.1.22). Catalysed by alpha-galactosidase: FFU37_16440.
* Melibiose <=> D-Glucose. Melibiose + H2O <=> D-Galactose + D-Glucose (R01101, EC 3.2.1.22). Catalysed by alpha-galactosidase: FFU37_16440.
* D-Gal alpha 1->6D-Gal alpha 1->6D-Glucose <=> D-Galactose. D-Gal alpha 1->6D-Gal alpha 1->6D-Glucose + H2O <=> D-Galactose + Melibiose (R05549, EC 3.2.1.22). Catalysed by alpha-galactosidase: FFU37_16440.
* Raffinose <=> Stachyose. Stachyose + H2O <=> Raffinose + D-Galactose (R03634, EC 3.2.1.22). Catalysed by alpha-galactosidase: FFU37_16440.
* sn-Glycerol 3-phosphate <=> Glycerone phosphate. sn-Glycerol 3-phosphate + NAD+ <=> Glycerone phosphate + NADH + H+ (R00842, EC 1.1.1.94). Catalysed by glycerol-3-phosphate dehydrogenase (NAD(P)+): gpsA (FFU37_13480).
* sn-Glycerol 3-phosphate <=> Glycerone phosphate. sn-Glycerol 3-phosphate + NADP+ <=> Glycerone phosphate + NADPH + H+ (R00844, EC 1.1.1.94). Catalysed by glycerol-3-phosphate dehydrogenase (NAD(P)+): gpsA.
* sn-Glycerol 3-phosphate <=> Glycerol. ATP + Glycerol <=> ADP + sn-Glycerol 3-phosphate (R00847, EC 2.7.1.30). Catalysed by glycerol kinase: glpK (FFU37_16590).
* sn-Glycerol 3-phosphate <=> Glycerone phosphate. sn-Glycerol 3-phosphate + FAD <=> Glycerone phosphate + FADH2 (R00848, EC 1.1.5.3). Catalysed by glycerol-3-phosphate dehydrogenase: FFU37_16585.
* sn-Glycerol 3-phosphate <=> 1-Acyl-sn-glycerol 3-phosphate. Acyl phosphate + sn-Glycerol 3-phosphate <=> 1-Acyl-sn-glycerol 3-phosphate + Orthophosphate (R12241, EC 2.3.1.275). Catalysed by acyl phosphate:glycerol-3-phosphate acyltransferase: plsY (FFU37_11645).
* 1-Organyl-2-lyso-sn-glycero-3-phosphocholine <=> 1-Radyl-2-acyl-sn-glycero-3-phosphocholine. 1-Radyl-2-acyl-sn-glycero-3-phosphocholine + H2O <=> 1-Organyl-2-lyso-sn-glycero-3-phosphocholine + Carboxylate (R07387, EC 3.1.1.4). Catalysed by phospholipase A1/A2: FFU37_16335.
* 1,2-Diacyl-sn-glycerol <=> Phosphatidate. ATP + 1,2-Diacyl-sn-glycerol <=> ADP + Phosphatidate (R02240, EC 2.7.1.107). Catalysed by diacylglycerol kinase (ATP): FFU37_00055, FFU37_00285.
* 3-(Methylthio)propanoate <=> 1,2-Dihydroxy-5-(methylthio)pent-1-en-3-one. 1,2-Dihydroxy-5-(methylthio)pent-1-en-3-one + Oxygen <=> 3-(Methylthio)propanoate + Formate + CO (R07363, EC 1.13.11.53). Catalysed by 1,2-dihydroxy-3-keto-5-methylthiopentene dioxygenase: FFU37_16015.
* Phytic acid <=> D-myo-Inositol 1,2,4,5,6-pentakisphosphate. Phytic acid + H2O <=> D-myo-Inositol 1,2,4,5,6-pentakisphosphate + Orthophosphate (R03371, EC 3.1.3.8). Catalysed by 3-phytase: FFU37_11115.
* Lactosylceramide <=> Globotriaosylceramide. H2O + Globotriaosylceramide <=> D-Galactose + Lactosylceramide (R05961, EC 3.2.1.22). Catalysed by alpha-galactosidase: FFU37_16440.
* 4-Deoxy-L-threo-hex-4-enopyranuronate <=> 5-Dehydro-4-deoxy-D-glucuronate (R13196, EC 4.2.99.25). Catalysed by unsaturated pyranuronate lyase: FFU37_09490.
* Ethanolamine <=> Acetaldehyde. Ethanolamine <=> Acetaldehyde + Ammonia (R00749, EC 4.3.1.7). Catalysed by ethanolamine ammonia-lyase large subunit: FFU37_17805; ethanolamine ammonia-lyase small subunit: FFU37_17800.
* CDP-diacylglycerol <=> Phosphatidylglycerophosphate. CDP-diacylglycerol + sn-Glycerol 3-phosphate <=> CMP + Phosphatidylglycerophosphate (R01801, EC 2.7.8.5). Catalysed by CDP-diacylglycerol---glycerol-3-phosphate 3-phosphatidyltransferase: pgsA (FFU37_04535).
